Starch and sucrose metabolism in Odoribacter splanchnicus DSM 20712
Subsystem of . (ModelSEED/MicrobiomeNotebooks), a genome-scale metabolic model of Odoribacter splanchnicus DSM 20712. It holds 3 reactions and 7 genes.
The model file names no subsystems; reactions are grouped by the subsystem or pathway that their identifiers have in BiGG, VMH, KEGG or MetaCyc, so a group may be only a fragment of its pathway.

reaction | equation | compartment | EC | gene rule | PMID
maltose glucohydrolase | H2O + Maltose -> 2 D-Glucose | cytosol | 3.2.1.20 | GBBCGM_01410 or GBBCGM_16450 or GBBCGM_17345 or GBBCGM_18775 | -
beta-D-Glucose 1-phosphate 1,6-phosphomutase | beta-D-Glucose 1-phosphate <-> beta-D-Glucose 6-phosphate | cytosol | 5.4.2.6 | GBBCGM_07840 | -
cellobiose glucohydrolase | H2O + CELB -> 2 D-Glucose | cytosol | 3.2.1.21, 3.2.1.74 | GBBCGM_12050 or GBBCGM_14490 | -